Pathway: Biotin metabolism - Streptococcus suis GZ1 (serotype 2)
KEGG pathway ssw00780
Organism: Streptococcus suis GZ1 (serotype 2) (Prokaryotes > Bacteria > Bacilli > Streptococcus)
The steps and any description are KEGG's general ones. This genome's genes are matched to them by orthology.
Class: Metabolism > Metabolism of cofactors and vitamins

Biotin (vitamin H or vitamin B7) is the essential cofactor of biotin-dependent carboxylases, such as pyruvate carboxylase and acetyl-CoA carboxylase. Mammals cannot synthesize biotin, while in bacteria, fungi, and plants it is synthesized from pimelate thioester through different pathways. In E. coli and many organisms, pimelate thioester is derived from malonyl-ACP. The pathway starts with the methylation to malonyl-ACP methyl ester, followed by the fatty acid chain elongation cycle to form pimeloyl-ACP methyl ester, which is then demethylated to form pimeloyl-ACP. Pimeloyl-ACP is converted to biotin through the final four steps in the biotin bicyclic ring assembly, which are conserved among biotin-producing organisms. In B. subtilis, biotin is derived from pimeloyl-ACP formed by oxidative cleavage of long-chain acyl-ACPs. Some bacteria synthesize biotin from pimeloyl-CoA derived from pimelate. Biotin is covalently attached to biotin-dependent carboxylase by biotin protein ligase, also known as holocarboxylase synthase in mammals, to form an active holocarboxylase. After degradation of the biotinylated carboxylase into biocytin, it is further degraded by biotinidase to release free biotin, which is recycled in holocarboxylase synthesis. Biotin is catabolized by beta-oxidation of the valeric acid side chain or oxidation of sulfur in the heterocyclic ring.

## Pimeloyl-ACP biosynthesis, BioC-BioH pathway, malonyl-ACP => pimeloyl-ACP (module M00572, partly present)
1. Malonyl-[acyl-carrier protein] => Malonyl-[acp] methyl ester. Reaction R09543. No gene is listed for this step.
2. Malonyl-[acp] methyl ester => 3-Ketoglutaryl-[acp] methyl ester. Malonyl-[acp] methyl ester + Malonyl-[acyl-carrier protein] <=> 3-Ketoglutaryl-[acp] methyl ester + CO2 + Acyl-carrier protein (R10115, EC 2.3.1.179). Catalysed by 3-oxoacyl-[acyl-carrier-protein] synthase II: SSGZ1_1622.
3. 3-Ketoglutaryl-[acp] methyl ester => 3-Hydroxyglutaryl-[acp] methyl ester. 3-Ketoglutaryl-[acp] methyl ester + NADPH + H+ <=> 3-Hydroxyglutaryl-[acp] methyl ester + NADP+ (R10116, EC 1.1.1.100). Catalysed by 3-oxoacyl-[acyl-carrier protein] reductase: SSGZ1_1623, SSGZ1_1418.
4. 3-Hydroxyglutaryl-[acp] methyl ester => Enoylglutaryl-[acp] methyl ester. 3-Hydroxyglutaryl-[acp] methyl ester <=> Enoylglutaryl-[acp] methyl ester + H2O (R10117, EC 4.2.1.59). Catalysed by 3-hydroxyacyl-[acyl-carrier-protein] dehydratase: SSGZ1_1620.
5. Enoylglutaryl-[acp] methyl ester => Glutaryl-[acp] methyl ester. Reaction R10118. No gene is listed for this step.
6. Glutaryl-[acp] methyl ester => 3-Ketopimeloyl-[acp] methyl ester. Glutaryl-[acp] methyl ester + Malonyl-[acyl-carrier protein] <=> 3-Ketopimeloyl-[acp] methyl ester + CO2 + Acyl-carrier protein (R10119, EC 2.3.1.179). Catalysed by 3-oxoacyl-[acyl-carrier-protein] synthase II: SSGZ1_1622.
7. 3-Ketopimeloyl-[acp] methyl ester => 3-Hydroxypimeloyl-[acp] methyl ester. 3-Ketopimeloyl-[acp] methyl ester + NADPH + H+ <=> 3-Hydroxypimeloyl-[acp] methyl ester + NADP+ (R10120, EC 1.1.1.100). Catalysed by 3-oxoacyl-[acyl-carrier protein] reductase: SSGZ1_1623, SSGZ1_1418.
8. 3-Hydroxypimeloyl-[acp] methyl ester => Enoylpimeloyl-[acp] methyl ester. 3-Hydroxypimeloyl-[acp] methyl ester <=> Enoylpimeloyl-[acp] methyl ester + H2O (R10121, EC 4.2.1.59). Catalysed by 3-hydroxyacyl-[acyl-carrier-protein] dehydratase: SSGZ1_1620.
9. Enoylpimeloyl-[acp] methyl ester => Pimeloyl-[acyl-carrier protein] methyl ester. Reaction R10122. No gene is listed for this step.
10. Pimeloyl-[acyl-carrier protein] methyl ester => Pimeloyl-[acyl-carrier protein]. Reaction R09725. No gene is listed for this step.

## Further reactions
Biotin => Biotinyl-5'-AMP. ATP + Biotin <=> Diphosphate + Biotinyl-5'-AMP (R01074, EC 6.3.4.15). Catalysed by BirA family transcriptional regulator, biotin operon repressor / biotin---[acetyl-CoA-carboxylase] ligase: SSGZ1_1457.
Biotinyl-5'-AMP => Holo-[carboxylase]. Biotinyl-5'-AMP + Apo-[carboxylase] <=> AMP + Holo-[carboxylase] (R05145, EC 6.3.4.15). Catalysed by BirA family transcriptional regulator, biotin operon repressor / biotin---[acetyl-CoA-carboxylase] ligase: SSGZ1_1457.
